# Microbial metabolism in diverse environments - Dehalococcoides mccartyi CBDB1
KEGG pathway deh01120
Organism: Dehalococcoides mccartyi CBDB1 (Prokaryotes > Bacteria > Chloroflexota > Dehalococcoides)
Derived from the reference map by orthology, which does not show that the pathway is active here.
Class: Pathway map

## Pentose phosphate pathway, non-oxidative phase, fructose-6P => ribose-5P (module M00007, complete in this genome)
Step 1: D-Fructose 6-phosphate + D-Glyceraldehyde 3-phosphate <=> D-Erythrose 4-phosphate + D-Xylulose 5-phosphate (R01067, EC 2.2.1.1). Catalysed by transketolase: tkt (cbdbA629).
Step 2: D-Erythrose 4-phosphate + D-Fructose 6-phosphate <=> Sedoheptulose 7-phosphate + D-Glyceraldehyde 3-phosphate. Sedoheptulose 7-phosphate + D-Glyceraldehyde 3-phosphate <=> D-Erythrose 4-phosphate + D-Fructose 6-phosphate (R08575, EC 2.2.1.2). Catalysed by transaldolase: tal (cbdbA1370).
Step 3: Sedoheptulose 7-phosphate + D-Glyceraldehyde 3-phosphate <=> D-Ribose 5-phosphate + D-Xylulose 5-phosphate (R01641, EC 2.2.1.1). Catalysed by transketolase: tkt.
Step 4: D-Xylulose 5-phosphate <=> D-Ribulose 5-phosphate. D-Ribulose 5-phosphate <=> D-Xylulose 5-phosphate (R01529, EC 5.1.3.1). Catalysed by ribulose-phosphate 3-epimerase: cbdbA627.
Step 5: D-Ribulose 5-phosphate <=> D-Ribose 5-phosphate. D-Ribose 5-phosphate <=> D-Ribulose 5-phosphate (R01056, EC 5.3.1.6). Catalysed by ribose 5-phosphate isomerase B: rpiB (cbdbA628).

## Reductive pentose phosphate cycle (Calvin cycle) (module M00165, partly present)
Step 1: CO2 + D-Ribulose 1,5-bisphosphate <=> 3-Phospho-D-glycerate. Reaction R00024. No gene is listed for this step.
Step 2: 3-Phospho-D-glycerate <=> 3-Phospho-D-glyceroyl phosphate. ATP + 3-Phospho-D-glycerate <=> ADP + 3-Phospho-D-glyceroyl phosphate (R01512, EC 2.7.2.3). Catalysed by phosphoglycerate kinase: pgk (cbdbA719).
Step 3: 3-Phospho-D-glyceroyl phosphate <=> D-Glyceraldehyde 3-phosphate. D-Glyceraldehyde 3-phosphate + Orthophosphate + NAD+ <=> 3-Phospho-D-glyceroyl phosphate + NADH + H+ (R01061, EC 1.2.1.12). Catalysed by glyceraldehyde 3-phosphate dehydrogenase (phosphorylating): gap (cbdbA569).
Step 4: D-Glyceraldehyde 3-phosphate <=> Glycerone phosphate (R01015, EC 5.3.1.1). Catalysed by triosephosphate isomerase (TIM): tpiA (cbdbA717).
Step 5: D-Glyceraldehyde 3-phosphate + Glycerone phosphate <=> D-Fructose 1,6-bisphosphate. D-Fructose 1,6-bisphosphate <=> Glycerone phosphate + D-Glyceraldehyde 3-phosphate (R01068, EC 4.1.2.13). Catalysed by fructose 1,6-bisphosphate aldolase/phosphatase: cbdbA1142.
Step 6: D-Fructose 1,6-bisphosphate <=> D-Fructose 6-phosphate. D-Fructose 1,6-bisphosphate + H2O <=> D-Fructose 6-phosphate + Orthophosphate (R00762, EC 3.1.3.11). Catalysed by fructose 1,6-bisphosphate aldolase/phosphatase: cbdbA1142.
Step 7: D-Fructose 6-phosphate + D-Glyceraldehyde 3-phosphate <=> D-Erythrose 4-phosphate + D-Xylulose 5-phosphate. Reaction R01067 (tkt), as in step 1 of module M00007.
Step 8: D-Erythrose 4-phosphate + Glycerone phosphate <=> Sedoheptulose 1,7-bisphosphate. Reaction R01829. No gene is listed for this step.
Step 9: From the product of step 7: D-Erythrose 4-phosphate + D-Fructose 6-phosphate <=> Sedoheptulose 7-phosphate + D-Glyceraldehyde 3-phosphate. Reaction R08575 (tal), as in step 2 of module M00007.
Step 10: From the product of step 8: Sedoheptulose 1,7-bisphosphate <=> Sedoheptulose 7-phosphate. Reaction R01845. No gene is listed for this step.
Step 11: Sedoheptulose 7-phosphate + D-Glyceraldehyde 3-phosphate <=> D-Ribose 5-phosphate + D-Xylulose 5-phosphate. Reaction R01641 (tkt), as in step 3 of module M00007.
Step 12: D-Ribose 5-phosphate <=> D-Ribulose 5-phosphate. Reaction R01056 (rpiB), as in step 5 of module M00007.
Step 13: From the product of step 11: D-Xylulose 5-phosphate <=> D-Ribulose 5-phosphate. Reaction R01529 (cbdbA627), as in step 4 of module M00007.
Step 14: D-Ribulose 5-phosphate <=> D-Ribulose 1,5-bisphosphate. Reaction R01523. No gene is listed for this step.

## Pentose phosphate pathway (Pentose phosphate cycle) (module M00004, partly present)
Step 1: beta-D-Glucose 6-phosphate <=> D-Glucono-1,5-lactone 6-phosphate. Reaction R02736 or R10907. No gene is listed for this step.
Step 2: D-Glucono-1,5-lactone 6-phosphate <=> 6-Phospho-D-gluconate. Reaction R02035. No gene is listed for this step.
Step 3: 6-Phospho-D-gluconate <=> D-Ribulose 5-phosphate. Reaction R01528 or R10221. No gene is listed for this step.
Step 4: D-Ribulose 5-phosphate <=> D-Xylulose 5-phosphate. Reaction R01529 (cbdbA627), as in step 4 of module M00007.
Step 5: From the product of step 3: D-Ribulose 5-phosphate <=> D-Ribose 5-phosphate. Reaction R01056 (rpiB), as in step 5 of module M00007.
Step 6: D-Ribose 5-phosphate + D-Xylulose 5-phosphate <=> Sedoheptulose 7-phosphate + D-Glyceraldehyde 3-phosphate. Reaction R01641 (tkt), as in step 3 of module M00007.
Step 7: Sedoheptulose 7-phosphate + D-Glyceraldehyde 3-phosphate <=> D-Erythrose 4-phosphate + D-Fructose 6-phosphate. Reaction R08575 (tal), as in step 2 of module M00007.
Step 8: D-Erythrose 4-phosphate + D-Xylulose 5-phosphate <=> D-Fructose 6-phosphate + D-Glyceraldehyde 3-phosphate. Reaction R01067 (tkt), as in step 1 of module M00007.
Step 9: D-Fructose 6-phosphate <=> alpha-D-Glucose 6-phosphate. alpha-D-Glucose 6-phosphate <=> D-Fructose 6-phosphate (R13199, EC 5.3.1.9). Catalysed by glucose/mannose-6-phosphate isomerase: cbdbA472.
Step 10: alpha-D-Glucose 6-phosphate <=> beta-D-Glucose 6-phosphate (R02739, EC 5.3.1.9). Catalysed by glucose/mannose-6-phosphate isomerase: cbdbA472.

## Incomplete reductive citrate cycle, acetyl-CoA => oxoglutarate (module M00620, partly present)
Step 1: Acetyl-CoA <=> Pyruvate. 2 Reduced ferredoxin + Acetyl-CoA + CO2 + 2 H+ <=> 2 Oxidized ferredoxin + Pyruvate + CoA (R01196, EC 1.2.7.1). Catalysed by pyruvate ferredoxin oxidoreductase alpha subunit: porA (cbdbA681); pyruvate ferredoxin oxidoreductase beta subunit: porB (cbdbA682); pyruvate ferredoxin oxidoreductase delta subunit: porD (cbdbA680); pyruvate ferredoxin oxidoreductase gamma subunit: porG (cbdbB16).
Step 2: Pyruvate <=> Oxaloacetate. ATP + Pyruvate + HCO3- <=> ADP + Orthophosphate + Oxaloacetate (R00344, EC 6.4.1.1). Catalysed by pyruvate carboxylase subunit A: accC (cbdbA141); pyruvate carboxylase subunit B: oadA (cbdbA139).
Step 3: Oxaloacetate <=> (S)-Malate. (S)-Malate + NAD+ <=> Oxaloacetate + NADH + H+ (R00342, EC 1.1.1.37). Catalysed by malate dehydrogenase: mdh (cbdbA409).
Step 4: (S)-Malate <=> Fumarate. (S)-Malate <=> Fumarate + H2O (R01082, EC 4.2.1.2). Catalysed by fumarate hydratase subunit alpha: cbdbA411; fumarate hydratase subunit beta: cbdbA413.
Step 5: Fumarate <=> Succinate. Reaction R10660. No gene is listed for this step.
Step 6: Succinate <=> Succinyl-CoA. Reaction R00405. No gene is listed for this step.
Step 7: Succinyl-CoA <=> 2-Oxoglutarate. Reaction R01197. No gene is listed for this step.

## Further reactions
- Pyruvate <=> Phosphoenolpyruvate. ATP + Pyruvate + H2O <=> AMP + Phosphoenolpyruvate + Orthophosphate (R00199, EC 2.7.9.2). Catalysed by pyruvate, water dikinase: ppsA (cbdbA529).
- Oxaloacetate + Acetyl-CoA <=> Citrate. Citrate + CoA <=> Acetyl-CoA + H2O + Oxaloacetate (R00351, EC 2.3.3.3). Catalysed by citrate (Re)-synthase: cbdbA1708.
- 2-Oxoglutarate <=> L-Glutamate. L-Glutamate + NADP+ + H2O <=> 2-Oxoglutarate + Ammonia + NADPH + H+ (R00248, EC 1.4.1.13). Catalysed by glutamate synthase (NADPH) small chain: gltA (cbdbA46).
- Glycine <=> L-Serine. 5,10-Methylenetetrahydrofolate + Glycine + H2O <=> Tetrahydrofolate + L-Serine (R00945, EC 2.1.2.1). Catalysed by glycine hydroxymethyltransferase: glyA (cbdbA390).
- 2-Phospho-D-glycerate <=> Phosphoenolpyruvate. 2-Phospho-D-glycerate <=> Phosphoenolpyruvate + H2O (R00658, EC 4.2.1.11). Catalysed by enolase 1/2/3: eno (cbdbA573).
- Phenylacetic acid <=> Phenylacetyl-CoA. ATP + Phenylacetic acid + CoA <=> AMP + Diphosphate + Phenylacetyl-CoA (R02539, EC 6.2.1.30). Catalysed by phenylacetate-CoA ligase: cbdbA988.
- Coenzyme M 7-mercaptoheptanoylthreonine-phosphate heterodisulfide <=> Coenzyme B + Coenzyme M. Coenzyme B + Coenzyme M + 2 Reduced ferredoxin + 2 H+ <=> Coenzyme M 7-mercaptoheptanoylthreonine-phosphate heterodisulfide + 2 Oxidized ferredoxin + 2 Hydrogen (R11943, EC 1.8.98.5). Catalysed by F420-non-reducing hydrogenase large subunit: cbdbA597; F420-non-reducing hydrogenase small subunit: cbdbA596.
- Acetate <=> Acetyl-CoA. ATP + Acetate + CoA <=> AMP + Diphosphate + Acetyl-CoA (R00235, EC 6.2.1.1). Catalysed by acetyl-CoA synthetase: acs (cbdbA1126).
- Acetyl-CoA <=> 5-Methyl-5,6,7,8-tetrahydromethanopterin. Acetyl-CoA + 5,6,7,8-Tetrahydromethanopterin <=> CoA + 5-Methyl-5,6,7,8-tetrahydromethanopterin + CO (R09096). Catalysed by acetyl-CoA decarbonylase/synthase, CODH/ACS complex subunit delta: acsD (cbdbA654); acetyl-CoA decarbonylase/synthase, CODH/ACS complex subunit gamma: acsC (cbdbA651).
- CO2 <=> CO. CO + H2O + 2 Oxidized ferredoxin <=> CO2 + 2 Reduced ferredoxin + 2 H+ (R07157, EC 1.2.7.4). Catalysed by anaerobic carbon-monoxide dehydrogenase iron sulfur subunit: cbdbA1061.
- Formate + Tetrahydrofolate <=> 10-Formyltetrahydrofolate. Tetrahydrofolate + Formate + ATP <=> ADP + Orthophosphate + 10-Formyltetrahydrofolate (R00943, EC 6.3.4.3). Catalysed by formate--tetrahydrofolate ligase: fhs (cbdbA660).
- 10-Formyltetrahydrofolate <=> 5,10-Methenyltetrahydrofolate. 5,10-Methenyltetrahydrofolate + H2O <=> 10-Formyltetrahydrofolate + H+ (R01655, EC 3.5.4.9). Catalysed by methylenetetrahydrofolate dehydrogenase (NADP+) / methenyltetrahydrofolate cyclohydrolase: folD (cbdbA656).
- 5,10-Methenyltetrahydrofolate <=> 5,10-Methylenetetrahydrofolate. 5,10-Methylenetetrahydrofolate + NADP+ <=> 5,10-Methenyltetrahydrofolate + NADPH (R01220, EC 1.5.1.5). Catalysed by methylenetetrahydrofolate dehydrogenase (NADP+) / methenyltetrahydrofolate cyclohydrolase: folD.
- Acetyl-CoA + Tetrahydrofolate <=> CO + 5-Methyltetrahydrofolate. Tetrahydrofolate + Acetyl-CoA <=> 5-Methyltetrahydrofolate + CoA + CO (R10243, EC 2.3.1.169). Catalysed by acetyl-CoA decarbonylase/synthase, CODH/ACS complex subunit delta: acsD; acetyl-CoA decarbonylase/synthase, CODH/ACS complex subunit gamma: acsC; acetyl-CoA synthase: codH (cbdbA652).
- (2R)-3-Sulfolactate <=> 3-Sulfopyruvate. (2R)-3-Sulfolactate + NAD+ <=> 3-Sulfopyruvate + NADH + H+ (R07136, EC 1.1.1.37). Catalysed by malate dehydrogenase: mdh.
- L-Aspartate <=> 4-Phospho-L-aspartate. ATP + L-Aspartate <=> ADP + 4-Phospho-L-aspartate (R00480, EC 2.7.2.4). Catalysed by aspartate kinase: metL (cbdbA1731).
- 4-Phospho-L-aspartate <=> L-Aspartate 4-semialdehyde. L-Aspartate 4-semialdehyde + Orthophosphate + NADP+ <=> 4-Phospho-L-aspartate + NADPH + H+ (R02291, EC 1.2.1.11). Catalysed by aspartate-semialdehyde dehydrogenase: asd (cbdbA934).
- D-Fructose 6-phosphate <=> D-Fructose 1,6-bisphosphate. ATP + D-Fructose 6-phosphate <=> ADP + D-Fructose 1,6-bisphosphate (R00756, EC 2.7.1.11). Catalysed by 6-phosphofructokinase 2: cbdbA1296.
- CO <=> Acetyl-CoA. Acetyl-CoA + Tetrahydrosarcinapterin <=> CoA + 5-Methyl-H4SPT + CO (R10219). Catalysed by acetyl-CoA decarbonylase/synthase, CODH/ACS complex subunit delta: acsD; acetyl-CoA decarbonylase/synthase, CODH/ACS complex subunit gamma: acsC.
- L-Glutamate <=> L-Glutamine. 2 L-Glutamate + NADP+ <=> L-Glutamine + 2-Oxoglutarate + NADPH + H+ (R00114, EC 1.4.1.13). Catalysed by glutamate synthase (NADPH) small chain: gltA.
- L-Glutamate <=> L-Glutamyl-tRNA(Glu). tRNA(Glu) + L-Glutamate + ATP <=> L-Glutamyl-tRNA(Glu) + Diphosphate + AMP (R05578, EC 6.1.1.17). Catalysed by glutamyl-tRNA synthetase: gltX (cbdbA1316).
- Isocitrate <=> 2-Oxoglutarate. Isocitrate + NAD+ <=> 2-Oxoglutarate + CO2 + NADH + H+ (R00709, EC 1.1.1.41). Catalysed by isocitrate dehydrogenase (NAD+): cbdbA408.
- 3-Phospho-D-glycerate <=> 3-Phosphonooxypyruvate. 3-Phospho-D-glycerate + NAD+ <=> 3-Phosphonooxypyruvate + NADH + H+ (R01513, EC 1.1.1.95). Catalysed by D-3-phosphoglycerate dehydrogenase / 2-oxoglutarate reductase: serA (cbdbA580).
- Glycerone phosphate <=> Methylglyoxal. Glycerone phosphate <=> Methylglyoxal + Orthophosphate (R01016, EC 4.2.3.3). Catalysed by methylglyoxal synthase: mgsA (cbdbA160), cbdbA1661.
- D-Ribose 5-phosphate <=> 5-Phospho-alpha-D-ribose 1-diphosphate. ATP + D-Ribose 5-phosphate <=> AMP + 5-Phospho-alpha-D-ribose 1-diphosphate (R01049, EC 2.7.6.1). Catalysed by ribose-phosphate pyrophosphokinase: prs (cbdbA389).
- L-Serine <=> O-Acetyl-L-serine. L-Serine + Acetyl-CoA <=> O-Acetyl-L-serine + CoA (R00586, EC 2.3.1.30). Catalysed by serine O-acetyltransferase: cysE (cbdbA1678).
- Hydrogen sulfide + O-Acetyl-L-serine <=> Acetate + L-Cysteine. O-Acetyl-L-serine + Hydrogen sulfide <=> L-Cysteine + Acetate (R00897, EC 2.5.1.47). Catalysed by cysteine synthase: cysK (cbdbA1063).
- L-Serine <=> 5,10-Methylenetetrahydromethanopterin. L-Serine + 5,6,7,8-Tetrahydromethanopterin <=> 5,10-Methylenetetrahydromethanopterin + Glycine + H2O (R09099, EC 2.1.2.1). Catalysed by glycine hydroxymethyltransferase: glyA.
- 2-Phospho-D-glycerate <=> 3-Phospho-D-glycerate (R01518, EC 5.4.2.12). Catalysed by 2,3-bisphosphoglycerate-independent phosphoglycerate mutase: cbdbA1734, cbdbA718.
- alpha-D-Glucose 6-phosphate <=> beta-D-Fructose 6-phosphate (R02740, EC 5.3.1.9). Catalysed by glucose/mannose-6-phosphate isomerase: cbdbA472.
- Formate <=> CO2. Formate + NAD+ <=> H+ + CO2 + NADH (R00519, EC 1.17.1.9). Catalysed by formate dehydrogenase major subunit: fdnG (cbdbA195); formate dehydrogenase iron-sulfur subunit: cbdbA131.
- Coenzyme F420 <=> Reduced coenzyme F420. Coenzyme F420 + Hydrogen <=> Reduced coenzyme F420 (R03025, EC 1.12.98.1). Catalysed by coenzyme F420 hydrogenase subunit delta: cbdbA598.
- 2-Dehydro-3-deoxy-D-gluconate <=> (4S)-4,6-Dihydroxy-2,5-dioxohexanoate. 2-Dehydro-3-deoxy-D-gluconate + NAD+ <=> (4S)-4,6-Dihydroxy-2,5-dioxohexanoate + NADH + H+ (R01542, EC 1.1.1.127). Catalysed by 2-dehydro-3-deoxy-D-gluconate 5-dehydrogenase: cbdbA689.
- L-Aspartate 4-semialdehyde <=> (2S,4S)-4-Hydroxy-2,3,4,5-tetrahydrodipicolinate. L-Aspartate 4-semialdehyde + Pyruvate <=> (2S,4S)-4-Hydroxy-2,3,4,5-tetrahydrodipicolinate + H2O (R10147, EC 4.3.3.7). Catalysed by 4-hydroxy-tetrahydrodipicolinate synthase: dapA (cbdbA935).
- Ammonia <=> L-Glutamine. ATP + L-Glutamate + Ammonia <=> ADP + Orthophosphate + L-Glutamine (R00253, EC 6.3.1.2). Catalysed by glutamine synthetase: glnA (cbdbA1050), glnA (cbdbA1568).
- D-Fructose 1-phosphate <=> Glycerone phosphate. D-Fructose 1-phosphate <=> Glycerone phosphate + D-Glyceraldehyde (R02568, EC 4.1.2.13). Catalysed by fructose 1,6-bisphosphate aldolase/phosphatase: cbdbA1142.
- beta-D-Glucose <=> beta-D-Glucose 6-phosphate. ATP + beta-D-Glucose <=> ADP + beta-D-Glucose 6-phosphate (R01600, EC 2.7.1.2). Catalysed by glucokinase: cbdbA63.
- alpha-D-Glucose <=> alpha-D-Glucose 6-phosphate. ATP + alpha-D-Glucose <=> ADP + alpha-D-Glucose 6-phosphate (R01786, EC 2.7.1.2). Catalysed by glucokinase: cbdbA63.
- Benzoyl phosphate <=> Benzoate. Benzoyl phosphate + H2O <=> Benzoate + Orthophosphate (R01421, EC 3.6.1.7). Catalysed by acylphosphatase: cbdbA998.
- O-Phospho-L-homoserine <=> L-Threonine. O-Phospho-L-homoserine + H2O <=> L-Threonine + Orthophosphate (R01466, EC 4.2.3.1). Catalysed by threonine synthase: thrC (cbdbA1122).
- L-Threonine <=> Glycine. L-Threonine <=> Glycine + Acetaldehyde (R00751, EC 4.1.2.48). Catalysed by threonine aldolase: gly1 (cbdbA181).
- L-Homoserine <=> L-Aspartate 4-semialdehyde. L-Homoserine + NAD+ <=> L-Aspartate 4-semialdehyde + NADH + H+ (R01773, EC 1.1.1.3). Catalysed by homoserine dehydrogenase: metM (cbdbA1123).
- L-Homoserine <=> L-Aspartate 4-semialdehyde. L-Homoserine + NADP+ <=> L-Aspartate 4-semialdehyde + NADPH + H+ (R01775, EC 1.1.1.3). Catalysed by homoserine dehydrogenase: metM.
- LL-2,6-Diaminoheptanedioate <=> meso-2,6-Diaminoheptanedioate (R02735, EC 5.1.1.7). Catalysed by diaminopimelate epimerase: dapF (cbdbA715).
- meso-2,6-Diaminoheptanedioate <=> L-Lysine. meso-2,6-Diaminoheptanedioate <=> L-Lysine + CO2 (R00451, EC 4.1.1.20). Catalysed by diaminopimelate decarboxylase: lysA (cbdbA508).
- L-Fuculose 1-phosphate <=> (S)-Lactaldehyde + Glycerone phosphate. L-Fuculose 1-phosphate <=> Glycerone phosphate + (S)-Lactaldehyde (R02262, EC 4.1.2.17). Catalysed by L-fuculose-phosphate aldolase: cbdbA1741.
- D-Allose 6-phosphate <=> D-Allulose 6-phosphate (R09030, EC 5.3.1.6). Catalysed by ribose 5-phosphate isomerase B: rpiB.
- 2,3,4,5-Tetrahydrodipicolinate <=> (2S,4S)-4-Hydroxy-2,3,4,5-tetrahydrodipicolinate. 2,3,4,5-Tetrahydrodipicolinate + NAD+ + H2O <=> (2S,4S)-4-Hydroxy-2,3,4,5-tetrahydrodipicolinate + NADH + H+ (R04198, EC 1.17.1.8). Catalysed by 4-hydroxy-tetrahydrodipicolinate reductase: dapB (cbdbA933).
- 2,3,4,5-Tetrahydrodipicolinate <=> (2S,4S)-4-Hydroxy-2,3,4,5-tetrahydrodipicolinate. 2,3,4,5-Tetrahydrodipicolinate + NADP+ + H2O <=> (2S,4S)-4-Hydroxy-2,3,4,5-tetrahydrodipicolinate + NADPH + H+ (R04199, EC 1.17.1.8). Catalysed by 4-hydroxy-tetrahydrodipicolinate reductase: dapB.
- N-Succinyl-LL-2,6-diaminoheptanedioate <=> N-Succinyl-2-L-amino-6-oxoheptanedioate. N-Succinyl-LL-2,6-diaminoheptanedioate + 2-Oxoglutarate <=> N-Succinyl-2-L-amino-6-oxoheptanedioate + L-Glutamate (R04475, EC 2.6.1.17). Catalysed by acetylornithine/N-succinyldiaminopimelate aminotransferase: argD (cbdbA1181).
- 2,4-Diamino-6-nitrotoluene <=> 2,4-Diamino-6-hydroxylaminotoluene (R08034, EC 1.12.99.6, 1.2.7.1). Catalysed by pyruvate ferredoxin oxidoreductase alpha subunit: porA; pyruvate ferredoxin oxidoreductase beta subunit: porB; pyruvate ferredoxin oxidoreductase delta subunit: porD; pyruvate ferredoxin oxidoreductase gamma subunit: porG; anaerobic carbon-monoxide dehydrogenase iron sulfur subunit: cbdbA1061; hydrogenase large subunit: hupL (cbdbA129); hydrogenase small subunit: hupS (cbdbA130).

## Modules complete in this genome
- Pentose phosphate pathway, non-oxidative phase, fructose-6P => ribose-5P (M00007)
